One subsystem of Cucumber (AsaLap/PlantGEMs), a genome-scale metabolic model of an organism or community that the file does not name: 11 reactions and 22 genes.

- 5-O-(1-Carboxyvinyl)-3-phosphoshikimate => Chorismate + Orthophosphate_c in the cytosol. chorismate synthase, putative / 5-enolpyruvylshikimate-3-phosphate phospholyase, putative (EC 4.2.3.5), encoded by CsGy6G020560.1.
- Chorismate + NH3_c => Anthranilate + Pyruvate_c + H2O_c in the cytosol. anthranilate synthase beta subunit, putative (EC 4.1.3.27), encoded by CsGy5G011540.1 or CsGy5G011540.1 or CsGy5G011540.1 or CsGy6G001740.1 or CsGy5G011540.1.
- N-(5-Phospho-D-ribosyl)anthranilate + Pyrophosphate_c <=> Anthranilate + 5-Phospho-alpha-D-ribose 1-diphosphate in the cytosol. anthranilate phosphoribosyltransferase (EC 2.4.2.18), encoded by CsGy1G008500.1.
- D-Erythrose 4-phosphate + Phosphoenolpyruvate_c + H2O_c => 2-Dehydro-3-deoxy-D-arabino-heptonate 7-phosphate + Orthophosphate_c in the cytosol. 2-dehydro-3-deoxyphosphoheptonate aldolase, putative / 3-deoxy-D-arabino-heptulosonate 7-phosphate synthase, putative / DAHP synthetase, putative (EC 2.5.1.54), encoded by CsGy2G020860.1 or CsGy6G029580.1 or CsGy7G005460.1 or CsGy3G004840.1 or CsGy6G029580.1 or CsGy2G020860.1 or CsGy7G005460.1 or CsGy3G004840.1.
- Indoleglycerol phosphate + L-Serine_c <=> L-Tryptophan + (2R)-2-Hydroxy-3-(phosphonooxy)-propanal_c + H2O_c in the cytosol. tryptophan synthase, alpha subunit, putative (EC 4.2.1.20), encoded by CsGy3G038240.1 or CsGy2G011290.1 or CsGy3G038240.1 or CsGy2G011290.1 or CsGy1G031390.1 or CsGy5G029240.1 or CsGy5G029250.1 or CsGy1G031390.1.
- Chorismate + L-Glutamine_c => Anthranilate + Pyruvate_c + L-Glutamate_c in the cytosol. anthranilate synthase beta subunit, putative (EC 4.1.3.27), encoded by CsGy5G011540.1 or CsGy5G011540.1 or CsGy5G011540.1 or CsGy6G001740.1 or CsGy5G011540.1.
- Chorismate <=> Prephenate in the cytosol. chorismate mutase, putative (EC 5.4.99.5), encoded by CsGy5G028630.1 or CsGy3G036130.1 or CsGy5G028630.1 or CsGy3G036130.1 or CsGy4G024580.1.
- L-Tyrosine + tRNA(Tyr)_c + ATP_c => L-Tyrosyl-tRNA(Tyr)_c + AMP_c + Pyrophosphate_c in the cytosol. tRNA synthetase class I (W and Y) family protein (EC 6.1.1.1), encoded by CsGy5G002630.1 or CsGy4G004210.1.
- 1-(2-Carboxyphenylamino)-1'-deoxy-D-ribulose 5'-phosphate => Indoleglycerol phosphate + CO2_c + H2O_c in the cytosol. indole-3-glycerol phosphate synthase (IGPS) (EC 4.1.1.48), encoded by CsGy7G002260.1 or CsGy7G002260.1.
- tRNA(Phe)_c + ATP_c + L-Phenylalanine => L-Phenylalanyl-tRNA(Phe)_c + AMP_c + Pyrophosphate_c in the cytosol. tRNA synthetase beta subunit family protein (EC 6.1.1.20), encoded by CsGy6G036720.1.
- Shikimate + NADP+ <=> 3-Dehydroshikimate + NADPH + H+_c in the cytosol. EMB3004,MEE32 (EMBRYO DEFECTIVE 3004), 3-dehydroquinate dehydratase, NADP binding , binding , catalytic, shikimate 5-dehydrogenase (EC 1.1.1.25, 4.2.1.10), encoded by CsGy2G015230.1 or CsGy6G026340.1.

Subsystem: Phenylalanine, tyrosine and tryptophan biosynthesis